One subsystem of 1033741.6 (emmamglass/ProbioticsAndWomensHealth), a genome-scale metabolic model of Microvirga massiliensis: 27 reactions and 34 genes.
The model file names no subsystems; reactions are grouped by the subsystem or pathway that their identifiers have in BiGG, VMH, KEGG or MetaCyc, so a group may be only a fragment of its pathway.
Gene identifiers with a prefix, such as mico:GDR74_15695, appear to be sequence matches in KEGG and can belong to other species.

reaction | equation | compartment | EC | gene rule | PMID
CDP-2,3-di-O-geranylgeranyl-sn-glycerol synthase | 2,3-Bis-O-(geranylgeranyl)glycerol 1-phosphate + CTP <-> CDP-2,3-bis-O-(geranylgeranyl)-sn-glycerol + PPi | cytosol | 2.7.7.67 | mico:GDR74_15695 | -
L-2-Lysophosphatidylethanolamine aldehydohydrolase | L-1-Lysophosphatidylethanolamine + H2O <-> Carboxylic acid + H+ + Glycerophosphoethanolamine | cytosol | 3.1.1.5 | magq:MGMAQ_0930 or rhg:EXZ61_03770 or dal:Dalk_2094 | -
1-Acyl-sn-glycero-3-phosphoethanolamine aldehydohydrolase | L-2-Lysophosphatidylethanolamine + H2O <-> Carboxylic acid + H+ + Glycerophosphoethanolamine | cytosol | 3.1.1.5 | magq:MGMAQ_0930 or rhg:EXZ61_03770 or dal:Dalk_2094 | -
2-Lysophosphatidylcholine Acylhydrolase | 2-Lysolecithin + H2O <-> Carboxylic acid + H+ + Glycerophosphocholine | cytosol | 3.1.1.5 | magq:MGMAQ_0930 or rhg:EXZ61_03770 or dal:Dalk_2094 | -
Sn-Glycero-3-Phosphocholine Glycerophosphohydrolase | Glycerophosphocholine + H2O -> Choline + H+ + Glycerol-3-phosphate | cytosol | 3.1.4.2, 3.1.4.46 | moc:BB934_25045 or npl:FGF80_11205 | -
RXN-6841 | Glycerol-3-phosphate + FAD <-> Glycerone-phosphate + FADH2 | cytosol | 1.1.5.3, 1.1.99.5 | rgi:RGI145_17285 or mmai:sS8_5415 or pol:Bpro_3715 or sat:SYN_02446 or azr:CJ010_04080 | -
1.1.1.8-RXN | NAD + Glycerol-3-phosphate <-> NADH + H+ + Glycerone-phosphate | cytosol | 1.1.1.8, 1.1.1.94 | lgc:A9176_00175 or mico:GDR74_02130 | -
Glycerol-3-Phosphate Dehydrogenase (Nad(P)+)-(Nadp) | NADP + Glycerol-3-phosphate <-> NADPH + H+ + Glycerone-phosphate | cytosol | 1.1.1.94 | lgc:A9176_00175 or mico:GDR74_02130 | -
Phosphatidylglycerol cholinephosphohydrolase | Phosphatidylglycerol + H2O <-> H+ + Glycerol-3-phosphate + 1,2-Diacyl-sn-glycerol | cytosol | 3.1.4.3 | sct:SCAT_4900 or srt:Srot_1710 | -
CDPdiacylglycerol:sn-glycerol-3-phosphate 3-phosphatidyltransferase | Glycerol-3-phosphate + CDP-diacylglycerol <-> Phosphatidylglycerophosphate + CMP + H+ | cytosol | 2.7.8.5 | vfi:VF_A0094 | -
Phosphatidylethanolamine Ethanolaminephosphohydrolase | H2O + Phosphatidylethanolamine <-> Phosphoethanolamine + H+ + 1,2-Diacyl-sn-glycerol | cytosol | 3.1.4.3 | sct:SCAT_4900 or srt:Srot_1710 | -
Phosphoethanolamine N-methyltransferase | S-Adenosyl-L-methionine + Phosphoethanolamine <-> S-Adenosyl-homocysteine + H+ + N-Methylethanolamine phosphate | cytosol | 2.1.1.103 | pbor:BSF38_02385 | -
S-Adenosyl-L-methionine:phosphatidylethanolamine N-methyltransferase | Phosphatidylethanolamine + S-Adenosyl-L-methionine <-> Phosphatidyl-N-methylethanolamine + S-Adenosyl-homocysteine + H+ | cytosol | 2.1.1.17 | mico:GDR74_14730 or mico:GDR74_15850 | -
S-Adenosyl-L-Methionine:Phosphatidyl-N-Dimethylethanolamine N-Methyltransferase | Phosphatidyl-N-dimethylethanolamine + S-Adenosyl-L-methionine <-> Lecithin + S-Adenosyl-homocysteine + H+ | cytosol | 2.1.1.71 | mico:GDR74_14730 or mico:GDR74_15850 | -
Phosphatidyl-N-Methylethanolamine N-Methyltransferase | S-Adenosyl-L-methionine + Phosphatidyl-N-methylethanolamine <-> S-Adenosyl-homocysteine + H+ + Phosphatidyl-N-dimethylethanolamine | cytosol | 2.1.1.71 | mico:GDR74_14730 or mico:GDR74_15850 | -
S-adenosylmethionine:diacylglycerylhomoserine N-methyltransferase (diacylglyceryl-N,N,N-trimethylhomoserine-forming) | DGHS + 3 S-Adenosyl-L-methionine <-> DGTS + 3 S-Adenosyl-homocysteine + 3 H+ | cytosol | - | phr:C6569_10115 | -
S-Adenosyl-L-Methionine:Phosphodimethylethanolamine N-Methyltransferase | Phosphocholine + S-Adenosyl-homocysteine + H+ -> S-Adenosyl-L-methionine + Phosphodimethylethanolamine | cytosol | 2.1.1.103 | pbor:BSF38_02385 | -
S-Adenosyl-L-Methionine:Methylethanolamine Phosphate N-Methyltransferase | N-Methylethanolamine phosphate + S-Adenosyl-L-methionine -> Phosphodimethylethanolamine + S-Adenosyl-homocysteine + H+ | cytosol | 2.1.1.103 | pbor:BSF38_02385 | -
Phosphatidylcholine phosphatidohydrolase | H2O + Lecithin <-> H+ + Choline + 1,2-diacyl-sn-glycerol 3-phosphate | cytosol | 3.1.4.4 | pspu:NA29_15260 or pox:MB84_26790 or alt:ambt_00880 or rht:NT26_2954 | -
Phosphatidylethanolamine phosphatidohydrolase | H2O + Phosphatidylethanolamine <-> 1,2-diacyl-sn-glycerol 3-phosphate + H+ + Aminoethanol | cytosol | 3.1.4.4 | pspu:NA29_15260 or pox:MB84_26790 or alt:ambt_00880 or rht:NT26_2954 | -
Ethanolamine Ammonia-Lyase (Acetaldehyde-Forming) | Aminoethanol -> NH3 + Acetaldehyde | cytosol | 4.3.1.7 | apra:G3A50_21325 or xau:Xaut_4033 | -
CTP:phosphatidate cytidyltransferase | CTP + 1,2-diacyl-sn-glycerol 3-phosphate <-> PPi + CDP-diacylglycerol | cytosol | 2.7.7.41 | miv:C4E04_09400 | -
Cdp-Diacylglycerol:Phosphatidylglycerol 3-Phosphatidyltransferase | CDP-diacylglycerol + Phosphatidylglycerol <-> Cardiolipin + CMP + H+ | cytosol | 2.7.8.- | boi:BLM15_08325 or miv:C4E04_05165 | -
cardiolipin synthase | 2 Phosphatidylglycerol <-> Glycerol + Cardiolipin | cytosol | 2.7.8.- | xph:XppCFBP6546_13635 or moc:BB934_08430 or mico:GDR74_05385 or oat:OAN307_c35930 | -
2-Acyl-sn-glycero-3-phosphocholine acylhydrolase | 3-Lysolecithin + H2O <-> H+ + Glycerophosphocholine + Fatty acid | cytosol | 3.1.1.5 | magq:MGMAQ_0930 or rhg:EXZ61_03770 or dal:Dalk_2094 | -
Glycerophosphodiester phosphodiesterase (Glycerophosphoethanolamine) | Glycerophosphoethanolamine + H2O -> Aminoethanol + H+ + Glycerol-3-phosphate | cytosol | 3.1.4.2, 3.1.4.46 | moc:BB934_25045 or npl:FGF80_11205 | -
Phsophatidyl-L-serine carboxy-lyase | H+ + ps_BS <-> CO2 + Phosphatidylethanolamine | cytosol | 4.1.1.65 | mico:GDR74_12730 | -

Subsystem: Glycerophospholipid metabolism